A KEGG organism pathway
Organism: Methylophilus sp. DW102 (Prokaryotes > Bacteria > Betaproteobacteria > Methylophilus)
The steps and any description are KEGG's general ones. This genome's genes are matched to them by orthology.
Only part of this genome's gene assignments is listed here.

## Interactions and regulation (reference wiring, genes placed by orthology)
  MTDW_07030 [fhaB] is linked to Glycolipid (relation type not given).

## Genes
  MTDW_27130: TolC family protein [K12340]
  MTDW_07030: filamentous hemagglutinin [K15125]

Name of this pathway: Pertussis - Methylophilus sp. DW102
KEGG pathway medz05133
Class: Human Diseases > Infectious disease: bacterial
